Pathway: Biosynthesis of nucleotide sugars - Orbus mooreae
KEGG pathway omo01250
Organism: Orbus mooreae (Prokaryotes > Bacteria > other Gammaproteobacteria > Orbus)
Genes are placed on KEGG's reference pathway by orthology. The organism may not use every step.
Class: Pathway map

UDP-MurNAc biosynthesis, Fru-6P => UDP-MurNAc (module M00995, complete in this genome)
(1) D-Fructose 6-phosphate => D-Glucosamine 6-phosphate. L-Glutamine + D-Fructose 6-phosphate <=> L-Glutamate + D-Glucosamine 6-phosphate (R00768, EC 2.6.1.16). Catalysed by glutamine---fructose-6-phosphate transaminase (isomerizing): glmS (RHO11_09410).
(2) D-Glucosamine 6-phosphate => alpha-D-Glucosamine 1-phosphate. alpha-D-Glucosamine 1-phosphate <=> D-Glucosamine 6-phosphate (R02060, EC 5.4.2.10). Catalysed by phosphoglucosamine mutase: glmM (RHO11_11605).
(3) alpha-D-Glucosamine 1-phosphate => N-Acetyl-alpha-D-glucosamine 1-phosphate. Acetyl-CoA + alpha-D-Glucosamine 1-phosphate <=> CoA + N-Acetyl-alpha-D-glucosamine 1-phosphate (R05332, EC 2.3.1.157). Catalysed by bifunctional UDP-N-acetylglucosamine pyrophosphorylase / glucosamine-1-phosphate N-acetyltransferase: glmU (RHO11_09405).
(4) N-Acetyl-alpha-D-glucosamine 1-phosphate => UDP-N-acetyl-alpha-D-glucosamine. UTP + N-Acetyl-alpha-D-glucosamine 1-phosphate <=> Diphosphate + UDP-N-acetyl-alpha-D-glucosamine (R00416, EC 2.7.7.23). Catalysed by bifunctional UDP-N-acetylglucosamine pyrophosphorylase / glucosamine-1-phosphate N-acetyltransferase: glmU.
(5) UDP-N-acetyl-alpha-D-glucosamine => UDP-N-acetyl-3-(1-carboxyvinyl)-D-glucosamine. Phosphoenolpyruvate + UDP-N-acetyl-alpha-D-glucosamine <=> UDP-N-acetyl-3-(1-carboxyvinyl)-D-glucosamine + Orthophosphate (R00660, EC 2.5.1.7). Catalysed by UDP-N-acetylglucosamine 1-carboxyvinyltransferase: murA (RHO11_07585).
(6) UDP-N-acetyl-3-(1-carboxyvinyl)-D-glucosamine => UDP-N-acetylmuramate. UDP-N-acetylmuramate + NAD+ <=> UDP-N-acetyl-3-(1-carboxyvinyl)-D-glucosamine + NADH + H+ (R03191, EC 1.3.1.98). Catalysed by UDP-N-acetylmuramate dehydrogenase: murB (RHO11_05815). Alternatively: UDP-N-acetylmuramate + NADP+ <=> UDP-N-acetyl-3-(1-carboxyvinyl)-D-glucosamine + NADPH + H+ (R03192, EC 1.3.1.98). Catalysed by UDP-N-acetylmuramate dehydrogenase: murB.

ADP-LDmanHep biosynthesis, sedoheptulose-7P => ADP-LDmanHep (module M00064, complete in this genome)
(1) Sedoheptulose 7-phosphate <=> D-glycero-beta-D-manno-Heptose 7-phosphate (R05645, EC 5.3.1.28). Catalysed by D-sedoheptulose 7-phosphate isomerase: lpcA (RHO11_07670).
(2) D-glycero-beta-D-manno-Heptose 7-phosphate => D-glycero-beta-D-manno-Heptose 1,7-bisphosphate. ATP + D-glycero-beta-D-manno-Heptose 7-phosphate <=> ADP + D-glycero-beta-D-manno-Heptose 1,7-bisphosphate (R05646, EC 2.7.1.167). Catalysed by D-beta-D-heptose 7-phosphate kinase / D-beta-D-heptose 1-phosphate adenosyltransferase: hldE (RHO11_13070).
(3) D-glycero-beta-D-manno-Heptose 1,7-bisphosphate => D-glycero-beta-D-manno-Heptose 1-phosphate. D-glycero-beta-D-manno-Heptose 1,7-bisphosphate + H2O <=> D-glycero-beta-D-manno-Heptose 1-phosphate + Orthophosphate (R05647, EC 3.1.3.82). Catalysed by D-glycero-D-manno-heptose 1,7-bisphosphate phosphatase: gmhB (RHO11_08270).
(4) D-glycero-beta-D-manno-Heptose 1-phosphate => ADP-D-glycero-beta-D-manno-heptose. ATP + D-glycero-beta-D-manno-Heptose 1-phosphate <=> Diphosphate + ADP-D-glycero-beta-D-manno-heptose (R05644, EC 2.7.7.70). Catalysed by D-beta-D-heptose 7-phosphate kinase / D-beta-D-heptose 1-phosphate adenosyltransferase: hldE.
(5) ADP-D-glycero-beta-D-manno-heptose <=> ADP-L-glycero-beta-D-manno-heptose (R05176, EC 5.1.3.20). Catalysed by ADP-L-glycero-D-manno-heptose 6-epimerase: rfaD (RHO11_13805).

dTDP-L-Rha biosynthesis, Glc-1P => dTDP-L-Rha (module M00793, complete in this genome)
(1) D-Glucose 1-phosphate => dTDP-glucose. dTTP + D-Glucose 1-phosphate <=> Diphosphate + dTDP-glucose (R02328, EC 2.7.7.24). Catalysed by glucose-1-phosphate thymidylyltransferase: rfbA (RHO11_07540).
(2) dTDP-glucose => dTDP-4-oxo-6-deoxy-D-glucose. dTDP-glucose <=> dTDP-4-oxo-6-deoxy-D-glucose + H2O (R06513, EC 4.2.1.46). Catalysed by dTDP-glucose 4,6-dehydratase: rfbB (RHO11_07545).
(3) dTDP-4-oxo-6-deoxy-D-glucose <=> dTDP-4-dehydro-beta-L-rhamnose (R06514, EC 5.1.3.13). Catalysed by dTDP-4-dehydrorhamnose 3,5-epimerase: rfbC (RHO11_07535).
(4) dTDP-4-dehydro-beta-L-rhamnose => dTDP-L-rhamnose. dTDP-L-rhamnose + NADP+ <=> dTDP-4-dehydro-beta-L-rhamnose + NADPH + H+ (R02777, EC 1.1.1.133). Catalysed by dTDP-4-dehydrorhamnose reductase: rfbD (RHO11_07530).

UDP-Glc biosynthesis, Glc => UDP-Glc (module M00549, complete in this genome)
(1) alpha-D-Glucose => alpha-D-Glucose 6-phosphate. ATP + alpha-D-Glucose <=> ADP + alpha-D-Glucose 6-phosphate (R01786, EC 2.7.1.2). Catalysed by glucokinase: RHO11_02975.
(2) alpha-D-Glucose 6-phosphate => D-Glucose 1-phosphate. D-Glucose 1-phosphate <=> alpha-D-Glucose 6-phosphate (R00959, EC 5.4.2.2). Catalysed by phosphoglucomutase: pgm (RHO11_06345).
(3) D-Glucose 1-phosphate => UDP-glucose. UTP + D-Glucose 1-phosphate <=> Diphosphate + UDP-glucose (R00289, EC 2.7.7.9). Catalysed by UTP--glucose-1-phosphate uridylyltransferase: galU (RHO11_13000).

GDP-Man biosynthesis, Fru-6P => GDP-Man (module M01000, complete in this genome)
(1) D-Fructose 6-phosphate <=> D-Mannose 6-phosphate. D-Mannose 6-phosphate <=> D-Fructose 6-phosphate (R00772, EC 5.3.1.8). Catalysed by mannose-6-phosphate isomerase: manA (RHO11_05530).
(2) D-Mannose 6-phosphate <=> D-Mannose 1-phosphate (R01818, EC 5.4.2.8). Catalysed by phosphomannomutase: cpsG (RHO11_07550).
(3) D-Mannose 1-phosphate => GDP-mannose. GTP + D-Mannose 1-phosphate <=> Diphosphate + GDP-mannose (R00885, EC 2.7.7.13). Catalysed by mannose-1-phosphate guanylyltransferase: RHO11_07555.

UDP-Gal biosynthesis, Gal => UDP-Gal (module M00554, complete in this genome)
(1) alpha-D-Galactose => alpha-D-Galactose 1-phosphate. ATP + alpha-D-Galactose <=> ADP + alpha-D-Galactose 1-phosphate (R01092, EC 2.7.1.6). Catalysed by galactokinase: galK (RHO11_02770).
(2) alpha-D-Galactose 1-phosphate => UDP-alpha-D-galactose. UDP-glucose + alpha-D-Galactose 1-phosphate <=> D-Glucose 1-phosphate + UDP-alpha-D-galactose (R00955, EC 2.7.7.12). Catalysed by UDPglucose--hexose-1-phosphate uridylyltransferase: galT (RHO11_02765).

CMP-KDO biosynthesis, ribulose-5P => CMP-KDO (module M00063, partly present)
(1) D-Ribulose 5-phosphate => D-Arabinose 5-phosphate. D-Arabinose 5-phosphate <=> D-Ribulose 5-phosphate (R01530, EC 5.3.1.13). Catalysed by arabinose-5-phosphate isomerase: RHO11_08630.
(2) D-Arabinose 5-phosphate => 3-Deoxy-D-manno-octulosonate 8-phosphate. 3-Deoxy-D-manno-octulosonate 8-phosphate + Orthophosphate <=> Phosphoenolpyruvate + D-Arabinose 5-phosphate + H2O (R03254, EC 2.5.1.55). Catalysed by 2-dehydro-3-deoxyphosphooctonate aldolase (KDO 8-P synthase): kdsA (RHO11_02050).
(3) 3-Deoxy-D-manno-octulosonate 8-phosphate => 3-Deoxy-D-manno-octulosonate. Reaction R03350. No gene is listed for this step.
(4) 3-Deoxy-D-manno-octulosonate => CMP-3-deoxy-D-manno-octulosonate. CTP + 3-Deoxy-D-manno-octulosonate <=> Diphosphate + CMP-3-deoxy-D-manno-octulosonate (R03351, EC 2.7.7.38). Catalysed by 3-deoxy-manno-octulosonate cytidylyltransferase (CMP-KDO synthetase): kdsB (RHO11_05345).

GDP-DDmanHep biosynthesis, sedoheptulose-7P => GDP-DDmanHep (module M01028, partly present)
(1) Sedoheptulose 7-phosphate <=> D-glycero-alpha-D-manno-Heptose 7-phosphate (R09769, EC 5.3.1.28). Catalysed by D-sedoheptulose 7-phosphate isomerase: lpcA.
(2) D-glycero-alpha-D-manno-Heptose 7-phosphate => D-glycero-alpha-D-manno-Heptose 1,7-bisphosphate. Reaction R09770. No gene is listed for this step.
(3) D-glycero-alpha-D-manno-Heptose 1,7-bisphosphate => D-glycero-alpha-D-manno-Heptose 1-phosphate. D-glycero-alpha-D-manno-Heptose 1,7-bisphosphate + H2O <=> D-glycero-alpha-D-manno-Heptose 1-phosphate + Orthophosphate (R09771, EC 3.1.3.83). Catalysed by D-glycero-D-manno-heptose 1,7-bisphosphate phosphatase: gmhB.
(4) D-glycero-alpha-D-manno-Heptose 1-phosphate => GDP-D-glycero-alpha-D-manno-heptose. Reaction R09772. No gene is listed for this step.

Further reactions
1,6-Anhydro-N-acetyl-beta-muramate => N-Acetylmuramic acid 6-phosphate. ATP + 1,6-Anhydro-N-acetyl-beta-muramate + H2O <=> ADP + N-Acetylmuramic acid 6-phosphate (R12755, EC 2.7.1.170). Catalysed by anhydro-N-acetylmuramic acid kinase: RHO11_08955.
dTDP-4-oxo-6-deoxy-D-glucose => dTDP-4-amino-4,6-dideoxy-D-galactose. dTDP-4-amino-4,6-dideoxy-D-galactose + 2-Oxoglutarate <=> dTDP-4-oxo-6-deoxy-D-glucose + L-Glutamate (R04438, EC 2.6.1.59). Catalysed by dTDP-4-amino-4,6-dideoxygalactose transaminase: rffA (RHO11_03065).
UDP-glucose <=> UDP-alpha-D-galactose (R00291, EC 5.1.3.2). Catalysed by UDP-glucose 4-epimerase: galE (RHO11_02760), galE (RHO11_12800).
alpha-D-Glucose 6-phosphate <=> D-Fructose 6-phosphate (R13199, EC 5.3.1.9). Catalysed by glucose-6-phosphate isomerase: pgi (RHO11_09575).
D-Fructose => D-Fructose 6-phosphate. ATP + D-Fructose <=> ADP + D-Fructose 6-phosphate (R00760, EC 2.7.1.4). Catalysed by fructokinase: RHO11_02670, RHO11_04640.

Modules complete in this genome
ADP-LDmanHep biosynthesis, sedoheptulose-7P => ADP-LDmanHep (M00064)
UDP-Glc biosynthesis, Glc => UDP-Glc (M00549)
UDP-Gal biosynthesis, Gal => UDP-Gal (M00554)
dTDP-L-Rha biosynthesis, Glc-1P => dTDP-L-Rha (M00793)
UDP-GlcNAc biosynthesis, prokaryotes, Fru-6P => UDP-GlcNAc (M00909)
UDP-MurNAc biosynthesis, Fru-6P => UDP-MurNAc (M00995)
GDP-Man biosynthesis, Fru-6P => GDP-Man (M01000)
